# Histidine metabolism - Burkholderia vietnamiensis LMG 10929
KEGG pathway bve00340
Organism: Burkholderia vietnamiensis LMG 10929 (Prokaryotes > Bacteria > Betaproteobacteria > Burkholderia)
Genes are placed on KEGG's reference pathway by orthology. The organism may not use every step.
Class: Metabolism > Amino acid metabolism

[Histidine biosynthesis, PRPP => histidine (module M00026, complete in this genome)]
1) 5-Phospho-alpha-D-ribose 1-diphosphate <=> 1-(5-Phospho-D-ribosyl)-ATP. 1-(5-Phospho-D-ribosyl)-ATP + Diphosphate <=> ATP + 5-Phospho-alpha-D-ribose 1-diphosphate (R01071, EC 2.4.2.17). Catalysed by ATP phosphoribosyltransferase: hisG (AK36_414); ATP phosphoribosyltransferase regulatory subunit: hisZ (AK36_2115).
2) 1-(5-Phospho-D-ribosyl)-ATP => Phosphoribosyl-AMP. 1-(5-Phospho-D-ribosyl)-ATP + H2O <=> Phosphoribosyl-AMP + Diphosphate (R04035, EC 3.6.1.31). Catalysed by phosphoribosyl-ATP pyrophosphohydrolase: hisE (AK36_405).
3) Phosphoribosyl-AMP => 5-(5-Phospho-D-ribosylaminoformimino)-1-(5-phosphoribosyl)-imidazole-4-carboxamide. Phosphoribosyl-AMP + H2O <=> 5-(5-Phospho-D-ribosylaminoformimino)-1-(5-phosphoribosyl)-imidazole-4-carboxamide (R04037, EC 3.5.4.19). Catalysed by phosphoribosyl-AMP cyclohydrolase: AK36_406.
4) 5-(5-Phospho-D-ribosylaminoformimino)-1-(5-phosphoribosyl)-imidazole-4-carboxamide <=> N-(5'-Phospho-D-1'-ribulosylformimino)-5-amino-1-(5''-phospho-D-ribosyl)-4-imidazolecarboxamide (R04640, EC 5.3.1.16). Catalysed by phosphoribosylformimino-5-aminoimidazole carboxamide ribotide isomerase: hisA (AK36_408).
5) N-(5'-Phospho-D-1'-ribulosylformimino)-5-amino-1-(5''-phospho-D-ribosyl)-4-imidazolecarboxamide => D-erythro-1-(Imidazol-4-yl)glycerol 3-phosphate. N-(5'-Phospho-D-1'-ribulosylformimino)-5-amino-1-(5''-phospho-D-ribosyl)-4-imidazolecarboxamide + L-Glutamine <=> D-erythro-1-(Imidazol-4-yl)glycerol 3-phosphate + 1-(5'-Phosphoribosyl)-5-amino-4-imidazolecarboxamide + L-Glutamate (R04558, EC 4.3.2.10). Catalysed by imidazole glycerol-phosphate synthase subunit HisF: hisF (AK36_407); imidazole glycerol-phosphate synthase subunit HisH: hisH (AK36_409).
6) D-erythro-1-(Imidazol-4-yl)glycerol 3-phosphate => 3-(Imidazol-4-yl)-2-oxopropyl phosphate. D-erythro-1-(Imidazol-4-yl)glycerol 3-phosphate <=> 3-(Imidazol-4-yl)-2-oxopropyl phosphate + H2O (R03457, EC 4.2.1.19). Catalysed by imidazoleglycerol-phosphate dehydratase: AK36_411.
7) 3-(Imidazol-4-yl)-2-oxopropyl phosphate <=> L-Histidinol phosphate. L-Histidinol phosphate + 2-Oxoglutarate <=> 3-(Imidazol-4-yl)-2-oxopropyl phosphate + L-Glutamate (R03243, EC 2.6.1.9). Catalysed by histidinol-phosphate aminotransferase: hisC (AK36_1093), hisC (AK36_3989), hisC (AK36_412).
8) L-Histidinol phosphate => L-Histidinol. L-Histidinol phosphate + H2O <=> L-Histidinol + Orthophosphate (R03013, EC 3.1.3.15). Catalysed by histidinol-phosphatase: AK36_85.
9) L-Histidinol => L-Histidinal. L-Histidinol + NAD+ <=> L-Histidinal + NADH + H+ (R03012, EC 1.1.1.23). Catalysed by histidinol dehydrogenase: hisD (AK36_413).
10) L-Histidinal => L-Histidine. L-Histidinal + H2O + NAD+ <=> L-Histidine + NADH + H+ (R01163, EC 1.1.1.23). Catalysed by histidinol dehydrogenase: hisD.

[Histidine degradation, histidine => N-formiminoglutamate => glutamate (module M00045, complete in this genome)]
1) L-Histidine => Urocanate. L-Histidine <=> Urocanate + Ammonia (R01168, EC 4.3.1.3). Catalysed by histidine ammonia-lyase: hutH (AK36_1720), AK36_5065, AK36_5437.
2) Urocanate => 4-Imidazolone-5-propanoate. 4-Imidazolone-5-propanoate <=> Urocanate + H2O (R02914, EC 4.2.1.49). Catalysed by urocanate hydratase: hutU (AK36_1722).
3) 4-Imidazolone-5-propanoate => N-Formimino-L-glutamate. 4-Imidazolone-5-propanoate + H2O <=> N-Formimino-L-glutamate (R02288, EC 3.5.2.7). Catalysed by imidazolonepropionase: hutI (AK36_1724).
4) N-Formimino-L-glutamate => N-Formyl-L-glutamate. N-Formimino-L-glutamate + H2O <=> N-Formyl-L-glutamate + Ammonia (R02286, EC 3.5.3.13). Catalysed by formimidoylglutamate deiminase: hutF (AK36_1725).
5) N-Formyl-L-glutamate => L-Glutamate. N-Formyl-L-glutamate + H2O <=> Formate + L-Glutamate (R00525, EC 3.5.1.68). Catalysed by N-formylglutamate deformylase: hutG (AK36_1726).

[Further reactions]
L-Glutamate + L-Cysteine => gamma-L-Glutamyl-L-cysteine. ATP + L-Glutamate + L-Cysteine <=> ADP + Orthophosphate + gamma-L-Glutamyl-L-cysteine (R00894, EC 6.3.2.2). Catalysed by glutamate---cysteine ligase: gshA (AK36_1037), gshA (AK36_776).
L-Histidine => Hercynine. L-Histidine + 3 S-Adenosyl-L-methionine + H+ <=> Hercynine + 3 S-Adenosyl-L-homocysteine (R01169, EC 2.1.1.44). Catalysed by L-histidine Nalpha-methyltransferase: egtD (AK36_732).
Imidazole-4-acetaldehyde => Imidazole-4-acetate. Imidazole-4-acetaldehyde + NAD+ + H2O <=> Imidazole-4-acetate + NADH + H+ (R04065, EC 1.2.1.3). Catalysed by aldehyde dehydrogenase (NAD+): AK36_1488, AK36_2171, AK36_5844, AK36_6024.

[Modules complete in this genome]
Histidine biosynthesis, PRPP => histidine (M00026)
Histidine degradation, histidine => N-formiminoglutamate => glutamate (M00045)
